Valine, leucine, and isoleucine metabolism in Listeria monocytogenes FSL R2-561
Subsystem of AGORA 1.03 Listeria monocytogenes FSL R2-561, a genome-scale metabolic model of Listeria monocytogenes FSL R2-561. It holds 34 reactions and 19 genes.

reaction | equation | compartment | EC | gene rule | PMID
(S)-2-methylbutanoyl-CoA:enzyme N6-(dihydrolipoyl)lysine S-(2-methylbutanoyl)transferase | 2-methylbutanoyl-CoA(4-) + dihydrolipoamide <-> S-(2-Methylbutanoyl)-dihydrolipoamide + CoA | cytosol | - | 393126.8.peg.1451 | -
3-methylbutanoyl-CoA:enzyme N6-(dihydrolipoyl)lysine | dihydrolipoamide + Isovaleryl-CoA <-> S-(2-Methylbutanoyl)-dihydrolipoamide + CoA | cytosol | - | 393126.8.peg.1451 | -
LPAMMBT2 | 2-Methyl-1-hydroxybutyl-TPP + lipoamide <-> S-(2-Methylbutanoyl)-dihydrolipoamide + Thiamine diphosphate | cytosol | - | 393126.8.peg.1449 and 393126.8.peg.1450 | -
Branched-chain alpha-keto acid dehydrogenase, E1 component, beta subunit (EC 1.2.4.4) | 3-methyl-2-oxobutanoate + H+ + Thiamine diphosphate -> 2-Methyl-1-hydroxypropyl-TPP + CO2 | cytosol | - | 393126.8.peg.1449 and 393126.8.peg.1450 | -
LPAMMPT | 2-Methyl-1-hydroxypropyl-TPP + lipoamide <-> S-(2-Methylpropanoyl)-dihydrolipoamide + Thiamine diphosphate | cytosol | - | 393126.8.peg.1449 and 393126.8.peg.1450 | -
2-methylpropanoyl-coa[c]:enzyme N6-(dihydrolipoyl)lysine | dihydrolipoamide + isobutyryl-CoA(4-) <-> S-(2-Methylpropanoyl)-dihydrolipoamide + CoA | cytosol | - | 393126.8.peg.1451 | -
3 methyl 2 oxopentanoate decarboxylase | 3-methyl-2-oxopentanoate + H+ + Thiamine diphosphate -> 2-Methyl-1-hydroxybutyl-TPP + CO2 | cytosol | - | 393126.8.peg.1449 and 393126.8.peg.1450 | -
4-methyl-2-oxopentanoate decarboxylase | 4-methyl-2-oxopentanoate + H+ + Thiamine diphosphate -> 3-Methyl-1-hydroxybutyl-TPP + CO2 | cytosol | - | 393126.8.peg.1449 and 393126.8.peg.1450 | -
LPAMMBT | 3-Methyl-1-hydroxybutyl-TPP + lipoamide <-> S-(3-Methylbutanoyl)-dihydrolipoamide + Thiamine diphosphate | cytosol | - | 393126.8.peg.1449 and 393126.8.peg.1450 | -
(S)-2-Aceto-2-hydroxybutanoate pyruvate-lyase (carboxylating) | 2-Oxobutanoate + Hydroxy ethyl Thiamin diphosphate <-> (S)-2-Aceto-2-hydroxybutanoate + Thiamine diphosphate | cytosol | - | 393126.8.peg.2071 and 393126.8.peg.2070 | -
(S)-2-Aceto-2-hydroxybutanoate isomerase | (S)-2-Aceto-2-hydroxybutanoate <-> (R)-3-Hydroxy-3-methyl-2-oxopentanoate | cytosol | - | 393126.8.peg.2072 | -
(R)-2,3-Dihydroxy-3-methylpentanoate:NADP+ oxidoreductase | (R)-2,3-Dihydroxy-3-methylpentanoate + NADP+ <-> (R)-3-Hydroxy-3-methyl-2-oxopentanoate + H+ + NADPH | cytosol | - | 393126.8.peg.2072 | -
ketol-acid reductoisomerase (2-Acetolactate) | (S)-2-Aceto-2-hydroxybutanoate + H+ + NADPH <-> (R)-2,3-Dihydroxy-3-methylpentanoate + NADP+ | cytosol | 1.1.1.86 | 393126.8.peg.2072 | -
Dihydroxy-acid dehydratase (2,3-dihydroxy-3-methylpentanoate) | (R)-2,3-Dihydroxy-3-methylpentanoate -> 3-methyl-2-oxopentanoate + H2O | cytosol | 4.2.1.9 | 393126.8.peg.2069 | -
Isoleucine Transaminase | 2-Oxoglutarate + L-isoleucine <-> 3-methyl-2-oxopentanoate + L-glutamate(1-) | cytosol | 2.6.1.42 | 393126.8.peg.1007 | -
Leucine Transaminase | 2-Oxoglutarate + L-leucine <-> 4-methyl-2-oxopentanoate + L-glutamate(1-) | cytosol | 2.6.1.42, 2.6.1.6, 2.6.1.67 | 393126.4.peg.1863 | -
Valine Transaminase | 2-Oxoglutarate + L-valine <-> 3-methyl-2-oxobutanoate + L-glutamate(1-) | cytosol | 2.6.1.42, 2.6.1.6 | 393126.8.peg.1007 | -
3-methyl-2-oxobutanoate synthase | 3-Carboxy-3-hydroxy-4-methylpentanoate + CoA + H+ <-> 3-methyl-2-oxobutanoate + Acetyl-CoA + H2O | cytosol | - | 393126.8.peg.2073 | -
pyruvatethiamin diphosphate acetaldehydetransferase | H+ + pyruvate + Thiamine diphosphate -> CO2 + Hydroxy ethyl Thiamin diphosphate | cytosol | - | 393126.8.peg.2071 and 393126.8.peg.2070 | -
2-Acetolactate pyruvate-lyase (carboxylating) | (S)-2-Acetolactate + Thiamine diphosphate <-> Hydroxy ethyl Thiamin diphosphate + pyruvate | cytosol | 2.2.1.6 | 393126.8.peg.2071 and 393126.8.peg.2070 | -
Lipoamide synthase | S-Acetyldihydrolipoamide + Thiamine diphosphate -> Hydroxy ethyl Thiamin diphosphate + lipoamide | cytosol | - | 393126.8.peg.1082 and 393126.8.peg.1081 | -
dihydroxy-acid dehydratase (2,3-dihydroxy-3-methylbutanoate) | (R)-2,3-Dihydroxy-3-methylbutanoate -> 3-methyl-2-oxobutanoate + H2O | cytosol | 4.2.1.9 | 393126.8.peg.2069 | -
3-isopropylmalate dehydrogenase (EC 1.1.1.85) | 3-Carboxy-2-hydroxy-4-methylpentanoate + NAD+ <-> 3-Carboxy-4-methyl-2-oxopentanoate + H+ + NADH | cytosol | - | 393126.8.peg.2074 | -
3-isopropylmalate dehydratase | 3-Carboxy-2-hydroxy-4-methylpentanoate <-> 2-Isopropylmaleate + H2O | cytosol | 4.2.1.33 | 393126.8.peg.2076 and 393126.8.peg.2075 | -
2-isopropylmalate hydratase | 2-Isopropylmaleate + H2O <-> 3-Carboxy-3-hydroxy-4-methylpentanoate | cytosol | 4.2.1.33 | 393126.8.peg.2075 and 393126.8.peg.2076 | -
ketol-acid reductoisomerase (2,3-dihydroxy-3-methylbutanoate) | (R)-2,3-Dihydroxy-3-methylbutanoate + NADP+ <-> (S)-2-Acetolactate + H+ + NADPH | cytosol | 1.1.1.383, 1.1.1.86 | 393126.8.peg.2072 | -
(S)-2-Acetolactate isomerase | (S)-2-Acetolactate <-> 2-Oxo-3-hydroxyisovalerate | cytosol | - | 393126.8.peg.2072 | -
ketol-acid reductoisomerase (2,3-dihydroxy-3-methylbutanoate) | (R)-2,3-Dihydroxy-3-methylbutanoate + NADP+ <-> 2-Oxo-3-hydroxyisovalerate + H+ + NADPH | cytosol | - | 393126.8.peg.2072 | -
Leucine oxidation by gut bacteria | 2 H2O + 3 L-leucine -> CO2 + 2 Isocaproate + Isovalerate, 3-Methylbutanoate + 3 Ammonium | cytosol | - | - | -
2-Methylacetyl-CoA thiolase | 2-methylacetoacetyl-CoA(4-) + CoA -> Acetyl-CoA + Propanoyl-CoA | cytosol | 2.3.1.16, 2.3.1.9 | 393126.8.peg.1491 or 393126.8.peg.1492 | -
methylmalonate-semialdehyde dehydrogenase | 2-methyl-3-oxopropanoate + CoA + NAD+ -> CO2 + NADH + Propanoyl-CoA | cytosol | 1.2.1.27 | 393126.8.peg.392 | -
methylmalonate-semialdehyde dehydrogenase (propanol) | CoA + NAD+ + Propanal -> H+ + NADH + Propanoyl-CoA | cytosol | 1.2.1.87 | 393126.8.peg.1177 | -
methylmalonate-semialdehyde dehydrogenase (malonic semialdehyde) | CoA + 3-oxopropanoate + NAD+ -> Acetyl-CoA + CO2 + NADH | cytosol | 1.2.1, 1.2.1.18, 1.2.1.27 | 393126.8.peg.392 | -
Valine oxidation by gut bacteria | 4 H2O + 5 L-valine -> CO2 + H+ + 6 Isobutyrate, 2-Methylpropanoate + 5 Ammonium | cytosol | - | - | -